# Cardiolipin Biosynthesis CL(i-14:0/i-14:0/21:0/i-21:0) (PW594070)

Organism: Bos taurus
Category: Metabolic
Propagated by homology from PW402197

## Summary
Cardiolipin (CL) is an important component of the inner mitochondrial membrane where it constitutes about 20% of the total lipid composition. It is essential for the optimal function of numerous enzymes that are involved in mitochondrial energy metabolism (Wikipedia). Cardiolipin biosynthesis occurs mainly in the mitochondria, but there also exists an alternative synthesis route for CDP-diacylglycerol that takes place in the endoplasmic reticulum. This second route may supplement this pathway. All membrane-localized enzymes are coloured dark green in the image. First, dihydroxyacetone phosphate (or glycerone phosphate) from glycolysis is used by the cytosolic enzyme glycerol-3-phosphate dehydrogenase [NAD(+)] to synthesize sn-glycerol 3-phosphate. Second, the mitochondrial outer membrane enzyme glycerol-3-phosphate acyltransferase esterifies an acyl-group to the sn-1 position of sn-glycerol 3-phosphate to form 1-acyl-sn-glycerol 3-phosphate (lysophosphatidic acid or LPA). Third, the enzyme 1-acyl-sn-glycerol-3-phosphate acyltransferase converts LPA into phosphatidic acid (PA or 1,2-diacyl-sn-glycerol 3-phosphate) by esterifying an acyl-group to the sn-2 position of the glycerol backbone. PA is then transferred to the inner mitochondrial membrane to continue cardiolipin synthesis. Fourth, magnesium-dependent phosphatidate cytidylyltransferase catalyzes the conversion of PA into CDP-diacylglycerol. Fifth, CDP-diacylglycerol--glycerol-3-phosphate 3-phosphatidyltransferase synthesizes phosphatidylglycerophosphate (PGP). Sixth, phosphatidylglycerophosphatase and protein-tyrosine phosphatase dephosphorylates PGP to form phosphatidylglycerol (PG). Last, cardiolipin synthase catalyzes the synthesis of cardiolipin by transferring a phosphatidyl group from a second CDP-diacylglycerol to PG. It requires a divalent metal cation cofactor.

## Proteins
Glycerol-3-phosphate dehydrogenase [NAD(+)], cytoplasmic (GPD1, Q5EA88); Glycerol-3-phosphate dehydrogenase [NAD(+)], cytoplasmic (GPD1, Q2HJE6); Phosphatidate cytidylyltransferase 2 (CDS2, A0JNC1); CDP-diacylglycerol--glycerol-3-phosphate 3-phosphatidyltransferase, mitochondrial (PGS1, Q2KJ28); Glycerol-3-phosphate acyltransferase; 1-Acyl-sn-glycerol-3-phosphate acyltransferase epsilon; Phosphatidylglycerophosphatase and protein-tyrosine phosphatase 1; Cardiolipin synthase

## Genes in the diagram
GPAM, AGPAT4, PTPMT1, CRLS1

## Metabolites
CDP-DG(i-14:0/i-14:0); Coenzyme A; Cytidine monophosphate; Cytidine triphosphate; Dihydroxyacetone phosphate; Glycerol 3-phosphate; Hydrogen Ion; Isotetradecanoyl-CoA; LysoPA(i-14:0/0:0); NAD; NADH; PA(i-14:0/i-14:0); PG(16:0/16:0); PGP(i-14:0/i-14:0); Phosphate; Pyrophosphate; Water

## Reactions among these elements
1. Dihydroxyacetone phosphate + NADH => Glycerol 3-phosphate + NAD; catalyst: Glycerol-3-phosphate dehydrogenase [NAD(+)], cytoplasmic (GPD1)
2. Isotetradecanoyl-CoA + Glycerol 3-phosphate => Coenzyme A + LysoPA(i-14:0/0:0); catalyst: Glycerol-3-phosphate acyltransferase
3. LysoPA(i-14:0/0:0) + Isotetradecanoyl-CoA => PA(i-14:0/i-14:0) + Coenzyme A; catalyst: 1-Acyl-sn-glycerol-3-phosphate acyltransferase epsilon
4. Cytidine triphosphate + PA(i-14:0/i-14:0) => Pyrophosphate + CDP-DG(i-14:0/i-14:0); catalyst: Phosphatidate cytidylyltransferase 2
5. CDP-DG(i-14:0/i-14:0) + Glycerol 3-phosphate => PGP(i-14:0/i-14:0) + Cytidine monophosphate; catalyst: CDP-diacylglycerol--glycerol-3-phosphate 3-phosphatidyltransferase, mitochondrial